Folate metabolism in Escherichia coli 53638
Subsystem of AGORA2 Escherichia coli 53638, a genome-scale metabolic model of Escherichia coli 53638, version 2.01. It holds 29 reactions and 32 genes.

- chorismate + L-glutamine -> 4-amino-4-deoxychorismate + L-glutamate in the cytosol. 4-amino-4-deoxychorismate synthase (EC 2.6.1.85), encoded by 344610.7.2880_21.peg or 344610.7.5477_22.peg.
- 4-amino-4-deoxychorismate -> 4-Aminobenzoate + H+ + Pyruvate in the cytosol. 4-aminobenzoate synthase (EC 4.1.3.38), encoded by 344610.7.548.peg.
- 2-Amino-4-hydroxy-6-hydroxymethyl-7,8-dihydropteridine + 4-Aminobenzoate -> Dihydropteroate + H2O in the cytosol. dihydropteroate synthase (EC 2.5.1.15), encoded by (WP_000764731.1 or EC53638_RS13465) or WP_000445249.1.
- ATP + Dihydropteroate + L-glutamate -> ADP + 7,8-Dihydrofolate + H+ + phosphate in the cytosol. dihydrofolate synthase (EC 6.3.2.12), encoded by 344610.7.4005_11_19.peg.
- 7,8-Dihydrofolate + NADP+ <-> Folate + NADPH in the cytosol. dihydrofolate reductase (EC 1.5.1.3), encoded by EC53638_RS24430 or (EC53638_RS06605 or WP_000624375.1).
- 7,8-Dihydrofolate + H+ + NADPH <-> NADP+ + 5,6,7,8-Tetrahydrofolate in the cytosol. Dihydrofolate Reductase (EC 1.5.1.3), encoded by 344610.7.1692_12.peg.
- 5-formyltetrahydrofolate(2-) + L-glutamate <-> H+ + N-Formyl-L-glutamate + 5,6,7,8-Tetrahydrofolate in the cytosol. 5-Formyltetrahydrofolate:L-glutamate N-formiminotransferase, encoded by EC53638_RS12925 or WP_000004438.1.
- ATP + L-glutamate + 5,6,7,8-Tetrahydrofolate -> ADP + H+ + phosphate + Tetrahydrofolyl-[Glu](2) in the cytosol. TetrahydrofolateL-glutamate gamma-ligase (ADP-forming) (EC 6.3.2.17), encoded by 344610.7.4005_11_19.peg.
- 5-Formiminotetrahydrofolate + L-glutamate <-> N-Formimidoyl-L-glutamate + H+ + 5,6,7,8-Tetrahydrofolate in the cytosol. Glutamate formiminotransferase (EC 2.1.2.5) @ Glutamate formyltransferase, encoded by WP_000004438.1 or EC53638_RS12925.
- Glycine + NAD+ + 5,6,7,8-Tetrahydrofolate -> CO2 + 5,10-Methylenetetrahydrofolate + NADH + Ammonium in the cytosol. Glycine Cleavage System (EC 2.1.2.10), encoded by WP_001028629.1 or EC53638_RS17295.
- 5-Methyltetrahydrofolate + NADP+ <-> 2 H+ + 5,10-Methylenetetrahydrofolate + NADPH in the cytosol. methylenetetrahydrofolate reductase NADPH2 (EC 1.5.1.20), encoded by EC53638_RS09135 or WP_000007523.1.
- 5,10-Methylenetetrahydrofolate + NADP+ <-> 5,10-Methenyltetrahydrofolate + NADPH in the cytosol. Methylenetetrahydrofolate Dehydrogenase (NADP) (EC 1.5.1.5), encoded by EC53638_RS03920 and EC53638_RS03920.
- 5-formyltetrahydrofolate(2-) + H+ <-> H2O + 5,10-Methenyltetrahydrofolate in the cytosol. aminomethyltransferase, encoded by WP_001028629.1 or EC53638_RS17295.
- H2O + 5,10-Methenyltetrahydrofolate <-> 10-Formyltetrahydrofolate + H+ in the cytosol. Methenyltetrahydrofolate Cyclohydrolase (EC 3.5.4.9), encoded by EC53638_RS03920 and EC53638_RS03920.
- 10-Formyltetrahydrofolate + ATP + 4 L-glutamate -> 10-formyltetrahydrofolate-[Glu](5) + ADP + 3 H2O + H+ + phosphate in the cytosol. Folylpolyglutamate Synthetase (10Fthf) (EC 6.3.2.17), encoded by EC53638_RS18165 and EC53638_RS18165.
- 10-Formyltetrahydrofolate + H2O -> Formate + H+ + 5,6,7,8-Tetrahydrofolate in the cytosol. formyltetrahydrofolate deformylase (EC 3.5.1.10), encoded by EC53638_RS22685 or WP_000555849.1.
- N2-Formyl-N1-(5-phospho-D-ribosyl)glycinamide + 2 H+ + 5,6,7,8-Tetrahydrofolate <-> N1-(5-Phospho-D-ribosyl)glycinamide + H2O + 5,10-Methenyltetrahydrofolate in the cytosol. rxn03005, encoded by WP_001028629.1 or EC53638_RS17295.
- 2-Amino-4-hydroxy-6-hydroxymethyl-7,8-dihydropteridine diphosphate + 4-Aminobenzoate -> Dihydropteroate + Diphosphate in the cytosol. dihydropteroate synthase (EC 2.5.1.15), encoded by 344610.7.3058.peg.
- 7,8-dihydroneopterin 3-triphosphate(4-) + 3 H2O -> Dihydroneopterin + 2 H+ + 3 phosphate in the cytosol. alkaline phosphatase (Dihydroneopterin) (EC 3.1.3.1), encoded by EC53638_RS04660 or WP_001300499.1.
- Dihydroneopterin -> 2-Amino-4-hydroxy-6-hydroxymethyl-7,8-dihydropteridine + glycolaldehyde in the cytosol. dihydroneopterin aldolase (EC 4.1.2.25), encoded by 344610.7.3188_7.peg.
- 2-Amino-4-hydroxy-6-hydroxymethyl-7,8-dihydropteridine + ATP -> 2-Amino-4-hydroxy-6-hydroxymethyl-7,8-dihydropteridine diphosphate + AMP + H+ in the cytosol. 2-amino-4-hydroxy-6-hydroxymethyldihydropteridine diphosphokinase (EC 2.7.6.3), encoded by 344610.7.1590.peg.
- meso-2,6-Diaminoheptanedioate + H2O + NADP+ <-> H+ + L-2-Amino-6-oxopimelate + NADPH + Ammonium in the cytosol. Meso-diaminopimelate D-dehydrogenase (EC 1.4.1.16), encoded by 344610.7.3433.peg.
- 7,8-dihydroneopterin 3-triphosphate(4-) + H2O -> Dihydroneopterin monophosphate + H+ + Diphosphate in the cytosol. Dihydroneopterin triphosphate pyrophosphatase (EC 3.6.1.-), no gene assigned.
- Dihydroneopterin monophosphate + H2O -> Dihydroneopterin + phosphate in the cytosol. Dihydroneopterin monophosphate dephosphorylase (EC 3.6.1.-), no gene assigned.
- 5-formyltetrahydrofolate(2-) + ATP -> ADP + 5,10-Methenyltetrahydrofolate + phosphate in the cytosol. 5-Formethyltetrahydrofolate Cyclo-Ligase (EC 6.3.3.2), encoded by WP_000192742.1 or EC53638_RS14955.
- GTP + H2O -> Formamidopyrimidine nucleoside triphosphate in the cytosol. GTP 7, 8-8, 9-Dihydrolase (EC 3.5.4.16), encoded by EC53638_RS19555 or (EC53638_RS10865 or WP_001065695.1).
- Formamidopyrimidine nucleoside triphosphate + H2O -> 2,5-Diaminopyrimidine nucleoside triphosphate + Formate + H+ in the cytosol. Formamidopyrimidine Nucleoside Triphosphate 7, 8-8, 9-Dihydrolase (EC 3.5.4.16), encoded by EC53638_RS19555 or (WP_001065695.1 or EC53638_RS10865).
- 2,5-Diaminopyrimidine nucleoside triphosphate -> 2,5-Diamino-6-(5-triphosphoryl-3,4-trihydroxy-2-oxopentyl)- amino-4-oxopyrimidine in the cytosol. GTP 7, 8-8, 9-Dihydrolase (EC 3.5.4.16), encoded by EC53638_RS19555 or (WP_001065695.1 or EC53638_RS10865).
- 7,8-dihydroneopterin 3-triphosphate(4-) + H2O -> 2,5-Diamino-6-(5-triphosphoryl-3,4-trihydroxy-2-oxopentyl)- amino-4-oxopyrimidine in the cytosol. 2-Amino-4-Hydroxy-6- (Erythro-1, 2, 3-Trihydroxypropyl) Dihydropteridine Triphosphate 7, 8-8, 9-Dihydrolase (EC 3.5.4.16), encoded by EC53638_RS19555 or (EC53638_RS10865 or WP_001065695.1).

Genes: EC53638_RS12925, WP_000004438.1, 344610.7.548.peg, 344610.7.2880_21.peg, 344610.7.5477_22.peg, EC53638_RS04660, WP_001300499.1, 344610.7.3433.peg, EC53638_RS24430, EC53638_RS06605, WP_000624375.1, 344610.7.1692_12.peg, 344610.7.4005_11_19.peg, 344610.7.3188_7.peg, WP_000764731.1, EC53638_RS13465, WP_000445249.1, 344610.7.3058.peg, WP_001028629.1, EC53638_RS17295, EC53638_RS18165, WP_000192742.1, EC53638_RS14955, EC53638_RS22685, WP_000555849.1, 344610.7.1590.peg, EC53638_RS09135, WP_000007523.1, EC53638_RS03920, EC53638_RS19555, EC53638_RS10865, WP_001065695.1